Exchange and demand reactions in an organism or community that the file does not name
Subsystem of GCF_964084875.1_Leuconostoc_carnosum_A1b-VegA_protein_gapfilled_noO2_appliedMedium (Shinzen31/models_gapfilled), a genome-scale metabolic model of an organism or community that the file does not name. It holds 71 reactions.

Boundary reactions, extracellular space, leaves the system: Bactoprenyl diphosphate; Cobinamide.
Boundary reactions, extracellular space, both ways: BET; Calomide; Zn2+; Riboflavin; fe3; K+; Mg; Cl-; Mn2+; Thiamin; Ca2+; Gly-Cys; Ubiquinone-8; Spermidine; Cu2+; Heme; XAN; BIOT; crotonobetaine; Salicin; H+; Galactose; D-Fructose; Co2+; CO2; Cd2+; D-Mannose; Dulcose; L-Glutamine; D-Ribose; D-Glucose; CELB; Ni2+; Glycerol; GLUM; TRHL; Na+; N-Acetyl-D-glucosamine; Uracil; O2; Butyro-betaine; Xylose; GLCN; Nicotinamide ribonucleotide; L-Methionine S-oxide; L-Methionine; D-Methionine; two linked disacharide pentapeptide murein units (uncrosslinked, middle of chain); D-Mannitol; L-Lysine; Maltose; H2O; Pb; NH3; L-Isoleucine; Sorbitol; Sucrose; Putrescine; Hg2+; Enterobactin; Fe-enterochlin; Phosphate; Ursin; Methanol; L-methionine R-oxide; L-Valine; ARSENOBETAINE; L-Leucine.
Boundary reactions, cytosol, leaves the system: Biomass.